Valine, leucine and isoleucine degradation in Companilactobacillus crustorum
Subsystem of Lactobacillus crustorum strain MN047 (Tjmoutinho/Lactobacillus), a genome-scale metabolic model of Companilactobacillus crustorum. It holds 4 reactions and 2 genes.
The model file names no subsystems; reactions are grouped by the subsystem or pathway that their identifiers have in BiGG, VMH, KEGG or MetaCyc, so a group may be only a fragment of its pathway.

- 2-Oxoglutarate + L-Isoleucine <-> L-Glutamate + 3MOP in the cytosol. L-Isoleucine:2-oxoglutarate aminotransferase (EC 2.6.1.42), encoded by 392416_._4_._peg_._1680.
- 2-Oxoglutarate + L-Valine <-> L-Glutamate + 3-Methyl-2-oxobutanoate in the cytosol. L-Valine:2-oxoglutarate aminotransferase (EC 2.6.1.42, 2.6.1.6), encoded by 392416_._4_._peg_._1680.
- 2-Oxoglutarate + L-Leucine <-> L-Glutamate + 4MOP in the cytosol. L-Leucine:2-oxoglutarate aminotransferase (EC 2.6.1.42, 2.6.1.6, 2.6.1.67), encoded by 392416_._4_._peg_._1680.
- Acetyl-CoA + Propionyl-CoA <-> CoA + 2-Methylacetoacetyl-CoA in the cytosol. acetyl-CoA:propanoyl-CoA 2-C-acetyltransferase (EC 2.3.1.16, 2.3.1.9), encoded by 392416_._4_._peg_._1686.

Genes: 392416_._4_._peg_._1680, 392416_._4_._peg_._1686